A KEGG organism pathway
Organism: Campylobacter coli 15-537360 (Prokaryotes > Bacteria > Campylobacterota > Campylobacter)
Derived from the reference map by orthology, which does not show that the pathway is active here.

## Reaction sequence 1
1) Acetyl-CoA <=> Acetyl phosphate. Acetyl-CoA + Orthophosphate <=> CoA + Acetyl phosphate (R00230, EC 2.3.1.8). Catalysed by phosphate acetyltransferase: N149_0643.
2) Acetyl phosphate <=> Acetate. ATP + Acetate <=> ADP + Acetyl phosphate (R00315, EC 2.7.2.1). Catalysed by acetate kinase: N149_0644.

## Further reactions
Pyruvate <=> Acetyl-CoA. 2 Reduced ferredoxin + Acetyl-CoA + CO2 + 2 H+ <=> 2 Oxidized ferredoxin + Pyruvate + CoA (R01196, EC 1.2.7.1, 1.2.7.11). Catalysed by 2-oxoglutarate/2-oxoacid ferredoxin oxidoreductase subunit alpha: N149_0525; 2-oxoglutarate/2-oxoacid ferredoxin oxidoreductase subunit beta: N149_0526; pyruvate-ferredoxin/flavodoxin oxidoreductase: nifJ (N149_1424).
Pyruvate <=> Acetyl-CoA. Pyruvate + CoA + Oxidized flavodoxin <=> Acetyl-CoA + CO2 + Reduced flavodoxin (R10866, EC 1.2.8.1). Catalysed by pyruvate-ferredoxin/flavodoxin oxidoreductase: nifJ.
(S)-Malate <=> Pyruvate + CO2. (S)-Malate + NADP+ <=> Pyruvate + CO2 + NADPH + H+ (R00216, EC 1.1.1.40). Catalysed by malate dehydrogenase (oxaloacetate-decarboxylating)(NADP+): N149_1248.
Oxaloacetate <=> (S)-Malate. (S)-Malate + NAD+ <=> Oxaloacetate + NADH + H+ (R00342, EC 1.1.1.37). Catalysed by malate dehydrogenase: N149_0521.
Phosphoenolpyruvate => Pyruvate. ATP + Pyruvate <=> ADP + Phosphoenolpyruvate (R00200, EC 2.7.1.40). Catalysed by pyruvate kinase: pyk (N149_0389).
Acetate <=> Acetyl adenylate. ATP + Acetate <=> Diphosphate + Acetyl adenylate (R00316, EC 6.2.1.1). Catalysed by acetyl-CoA synthetase: acs (N149_1481).
Acetyl adenylate <=> Acetyl-CoA. Acetyl adenylate + CoA <=> AMP + Acetyl-CoA (R00236, EC 6.2.1.1). Catalysed by acetyl-CoA synthetase: acs.
Pyruvate => Oxaloacetate. ATP + Pyruvate + HCO3- <=> ADP + Orthophosphate + Oxaloacetate (R00344, EC 6.4.1.1). Catalysed by pyruvate carboxylase subunit A: N149_0972; pyruvate carboxylase subunit B: N149_0906.
Acetyl-CoA => Malonyl-CoA. ATP + Acetyl-CoA + HCO3- <=> ADP + Orthophosphate + Malonyl-CoA (R00742, EC 6.4.1.2). Catalysed by acetyl-CoA carboxylase, biotin carboxylase subunit: N149_1251; acetyl-CoA carboxylase carboxyl transferase subunit alpha: accA (N149_0438); acetyl-CoA carboxylase carboxyl transferase subunit beta: N149_1583; acetyl-CoA carboxylase biotin carboxyl carrier protein: accB (N149_1252).
Acetyl-CoA => alpha-Isopropylmalate. alpha-Isopropylmalate + CoA <=> Acetyl-CoA + 3-Methyl-2-oxobutanoic acid + H2O (R01213, EC 2.3.3.13). Catalysed by 2-isopropylmalate synthase: N149_0533, leuA (N149_1676).
(R)-Lactate => Pyruvate. (R)-Lactate + Acceptor <=> Pyruvate + Reduced acceptor (R00297, EC 1.1.99.6). Catalysed by D-lactate dehydrogenase: N149_0182.
Oxaloacetate <=> Phosphoenolpyruvate. ATP + Oxaloacetate <=> ADP + Phosphoenolpyruvate + CO2 (R00341, EC 4.1.1.49). Catalysed by phosphoenolpyruvate carboxykinase (ATP): pckA (N149_0905).
Phosphoenolpyruvate => Pyruvate. Nucleoside triphosphate + Pyruvate <=> NDP + Phosphoenolpyruvate (R02320, EC 2.7.1.40). Catalysed by pyruvate kinase: pyk.
(S)-Malate <=> Fumarate. (S)-Malate <=> Fumarate + H2O (R01082, EC 4.2.1.2). Catalysed by fumarate hydratase, class II: fumC (N149_1329).
Fumarate => Succinate. Quinone + Succinate <=> Hydroquinone + Fumarate (R02164, EC 1.3.5.1). Catalysed by succinate dehydrogenase flavoprotein subunit: N149_0406; succinate dehydrogenase iron-sulfur subunit: N149_0407; succinate dehydrogenase subunit C: N149_0405.
(S)-Malate <=> Oxaloacetate. (S)-Malate + FAD <=> Oxaloacetate + FADH2 (R01257, EC 1.1.5.4). Catalysed by malate dehydrogenase (quinone): N149_0390.
(S)-Lactate <=> Pyruvate. (S)-Lactate + NAD+ <=> Pyruvate + NADH + H+ (R00703, EC 1.1.1.27). Catalysed by L-lactate dehydrogenase: N149_1109.
Ethanol <=> Acetaldehyde. Ethanol + NADP+ <=> Acetaldehyde + NADPH + H+ (R00746, EC 1.1.1.2). Catalysed by alcohol dehydrogenase (NADP+): N149_1495.
(R)-S-Lactoylglutathione => (R)-Lactate. (R)-S-Lactoylglutathione + H2O <=> Glutathione + (R)-Lactate (R01736, EC 3.1.2.6). Catalysed by hydroxyacylglutathione hydrolase: N149_0751.

## Other genes on the map
N149_0020: fumarylacetoacetase [K29029; EC 5.3.2.2]

Name of this pathway: Pyruvate metabolism - Campylobacter coli 15-537360
KEGG pathway ccq00620
Class: Metabolism > Carbohydrate metabolism

## Modules complete in this genome
Phosphate acetyltransferase-acetate kinase pathway, acetyl-CoA => acetate (M00579)
Pyruvate oxidation, pyruvate => acetyl-CoA (M00307)
